Alanine and aspartate metabolism in Enterococcus faecalis YI6 1
Subsystem of AGORA2 Enterococcus faecalis YI6 1, a genome-scale metabolic model of Enterococcus faecalis YI6 1, version 2.01. It holds 6 reactions and 7 genes.

reaction | equation | compartment | EC | gene rule | PMID
AGTi: Alanine glyoxylate aminotransferase (irreversible) | L-alanine + glyoxylate -> Glycine + Pyruvate | cytosol | 2.6.1.44 | UMS_RS16900 and UMS_RS16900 | -
ALAR: Alanine Racemase | L-alanine <-> D-alanine | cytosol | 5.1.1.1 | 1158667.3.829.peg | -
ALAALA: D-alanine--D-alanine ligase (EC 6.3.2.4) | 2 D-alanine + ATP -> ADP + D-Alanyl-D-alanine + H+ + phosphate | cytosol | 6.3.2.4 | - | -
ARGSL: Argininosuccinate Lyase | N(omega)-(L-Arginino)succinate <-> L-arginine + Fumarate | cytosol | 4.3.2.1 | 1158667.3.2020_25.peg | -
r0127: L-Asparagine Amidohydrolase / Cyanoamino Acid Metabolism / Nitrogen Metabolism Ec:3.5.1.1 Ec:3.5.1.38 | L-asparagine + H2O -> L-aspartate + Ammonium | cytosol | 3.5.1.38 | 1158667.3.1137_15.peg | -
ASPTA: Aspartate Transaminase | 2-Oxoglutarate + L-aspartate <-> L-glutamate + Oxaloacetate | cytosol | 2.6.1.1 | 1158667.3.163.peg or 1158667.3.2030.peg or 1158667.3.869.peg | -

Genes: UMS_RS16900, 1158667.3.829.peg, 1158667.3.2020_25.peg, 1158667.3.163.peg, 1158667.3.2030.peg, 1158667.3.869.peg, 1158667.3.1137_15.peg